One subsystem of 1319.3 (emmamglass/PATHGENN), a genome-scale metabolic model of Streptococcus sp. 'group B': 27 reactions and 42 genes.
The model file names no subsystems; reactions are grouped by the subsystem or pathway that their identifiers have in BiGG, VMH, KEGG or MetaCyc, so a group may be only a fragment of its pathway.
The model names genes by KEGG entries, such as sagt:GBSCOH1_0975. These are probably homologs, not this organism's own genes.

- Glucose-1-phosphate <=> D-glucose-6-phosphate in the cytosol. Phosphoglucomutase (EC 5.4.2.2, 5.4.2.5), encoded by sagt:GBSCOH1_0975 or stur:STURON_00823 or sagt:GBSCOH1_0476.
- D-glucose-6-phosphate <=> beta-D-Glucose 6-phosphate in the cytosol. Glucose-6-Phosphate Isomerase (EC 5.1.3.15, 5.3.1.9), encoded by thig:FE785_10485 or splb:SFPGR_17730 or sag:SAG0402 or eio:H9L01_02140.
- Salicin-6P + H2O <=> Saligenin + beta-D-Glucose 6-phosphate in the cytosol. Salicin 6-phosphate glucohydrolase (EC 3.2.1.86), encoded by sagr:SAIL_12150 or sof:NCTC11214_02786 or sagt:GBSCOH1_0718 or sagt:GBSCOH1_1009.
- Arbutin-6P + H2O <=> Quinol + beta-D-Glucose 6-phosphate in the cytosol. Arbutin 6-phosphate glucohydrolase (EC 3.2.1.86), encoded by sagr:SAIL_12150 or sof:NCTC11214_02786 or sagt:GBSCOH1_0718 or sagt:GBSCOH1_1009.
- ATP + beta-D-Glucose <=> ADP + H+ + beta-D-Glucose 6-phosphate in the cytosol. Glucokinase (EC 2.7.1.1, 2.7.1.2), encoded by sag:SAG0471 or myl:C3E77_01360 or fmo:C4N19_01680.
- beta-D-Glucose 6-phosphate <=> D-fructose-6-phosphate in the cytosol. Glucose-6-Phosphate Isomerase (EC 5.3.1.9), encoded by sag:SAG0402 or eio:H9L01_02140.
- D-Glucose <=> beta-D-Glucose in the cytosol. Aldose 1-epimerase (EC 5.1.3.3), encoded by ssv:SSU98_0443.
- Dihydrolipoamide + Acetyl-CoA <=> S-Acetyldihydrolipoamide + CoA in the cytosol. DIHYDLIPACETRANS-RXN (EC 2.3.1.12), encoded by sagt:GBSCOH1_0807.
- Lipoamide + 2-Hydroxyethyl-ThPP <=> TPP + S-Acetyldihydrolipoamide in the cytosol. 2-(alpha-Hydroxyethyl)thiamine diphosphate:lipoamide (EC 1.2.4.1), encoded by sag:SAG0879 or sag:SAG0878.
- Pyruvate + TPP + H+ => 2-Hydroxyethyl-ThPP + CO2 in the cytosol. pyruvate dehydrogenase E1 component alpha subunit (EC 1.2.4.1, 2.2.1.6, 4.1.1.1), encoded by sag:SAG0879 or sagt:GBSCOH1_1098 or sag:SAG0878.
- Dihydrolipoamide-E + NAD <=> Enzyme N6-(lipoyl)lysine + NADH + H+ in the cytosol. Enzyme N6-(Dihydrolipoyl)Lysine:Nad+ Oxidoreductase; Dihydrolipoyl Dehydrogenase (EC 1.8.1.4), encoded by oih:OB1415 or sag:SAG0881 or ckn:Calkro_1927.
- Ursin + Protein N-pros-phosphohistidine <=> Arbutin-6P + Protein histidine in the cytosol. Protein-N(pai)-phosphohistidine:sugar N(pai)-phosphotransferase (EC 2.7.1.69), encoded by cbei:LF65_00757 or sply:Q5A_002455.
- Salicin + Protein N-pros-phosphohistidine <=> Salicin-6P + Protein histidine in the cytosol. Protein-N(pai)-phosphohistidine:sugar N(pai)-phosphotransferase (EC 2.7.1.69), encoded by cbei:LF65_00757 or sply:Q5A_002455.
- Ethanol + NAD <=> Acetaldehyde + NADH + H+ in the cytosol. ALCOHOL-DEHYDROG-RXN (EC 1.1.1.1, 1.1.1.71), encoded by sag:SAG0428 or std:SPPN_10495 or sag:SAG0054 or sagt:GBSCOH1_0053.
- ATP + ALPHA-D-GLUCOSE <=> ADP + H+ + 6-O-phosphonato-alpha-D-glucopyranose in the cytosol. ATP:alpha-D-glucose 6-phosphotransferase (EC 2.7.1.1, 2.7.1.2), encoded by sag:SAG0471 or myl:C3E77_01360 or fmo:C4N19_01680.
- 6-O-phosphonato-alpha-D-glucopyranose <=> 6-O-phosphonato-beta-D-fructofuranose in the cytosol. RXN-6182 (EC 5.3.1.9), encoded by sag:SAG0402 or eio:H9L01_02140.
- 6-O-phosphonato-beta-D-fructofuranose + ATP <=> 1,6-di-O-phosphonato-beta-D-fructofuranose + ADP + H+ in the cytosol. 6-phosphofructokinase (EC 2.7.1.11), encoded by sagt:GBSCOH1_0841.
- 1,6-di-O-phosphonato-beta-D-fructofuranose <=> Glycerone-phosphate + Glyceraldehyde3-phosphate in the cytosol. 1,6-Diphosphofructose aldolase (EC 4.1.2.13), encoded by sag:SAG0127.
- Glyceraldehyde3-phosphate <=> Glycerone-phosphate in the cytosol. Triosephosphate Isomerase (EC 5.3.1.1), encoded by sag:SAG0763.
- H2O + NADP + Glyceraldehyde3-phosphate <=> NADPH + 2 H+ + 3-Phosphoglycerate in the cytosol. D-glyceraldehyde 3-phosphate:NADP+ oxidoreductase (EC 1.2.1.9), encoded by sagg:EN73_04550.
- ATP + 3-Phosphoglycerate <=> ADP + 1,3-Bisphospho-D-glycerate in the cytosol. 3-PGK (EC 2.7.2.3), encoded by stg:MGAS15252_1445 or dsd:GD606_04755.
- NAD + Phosphate + Glyceraldehyde3-phosphate <=> NADH + H+ + 1,3-Bisphospho-D-glycerate in the cytosol. 3-phosphoglyceraldehyde dehydrogenase (EC 1.2.1.12, 1.2.1.59), encoded by sag:SAG1768.
- 3-Phosphoglycerate <=> 2-Phospho-D-glycerate in the cytosol. 2-Phospho-D-glycerate 2,3-phosphomutase (EC 5.4.2.1, 5.4.2.11, 5.4.2.12), encoded by sag:SAG0764 or fsm:CCS41_04070.
- 2-Phospho-D-glycerate <=> H2O + Phosphoenolpyruvate in the cytosol. 14-3-2-protein (EC 4.2.1.11), encoded by sag:SAG0628.
- ADP + Phosphoenolpyruvate + H+ <=> ATP + Pyruvate in the cytosol. ATP:pyruvate 2-O-phosphotransferase (EC 2.7.1.40), encoded by sagi:MSA_10650.
- L-Lactate + NAD <=> NADH + Pyruvate + H+ in the cytosol. (S)-Lactate:NAD+ oxidoreductase (EC 1.1.1.27), encoded by sak:SAK_0179 or sag:SAG0959.
- H2O + 1,6-di-O-phosphonato-beta-D-fructofuranose <=> Phosphate + 6-O-phosphonato-beta-D-fructofuranose in the cytosol. D-fructose 1,6-diphosphatase (EC 3.1.3.11), encoded by sagt:GBSCOH1_0500.

Genes: sagi:MSA_10650, thig:FE785_10485, splb:SFPGR_17730, sag:SAG0402, eio:H9L01_02140, sagt:GBSCOH1_0975, stur:STURON_00823, sagt:GBSCOH1_0476, sag:SAG0628, ssv:SSU98_0443, sagr:SAIL_12150, sof:NCTC11214_02786, sagt:GBSCOH1_0718, sagt:GBSCOH1_1009, sagt:GBSCOH1_0807, sagt:GBSCOH1_0841, oih:OB1415, sag:SAG0881, ckn:Calkro_1927, cbei:LF65_00757, sply:Q5A_002455, sag:SAG0428, std:SPPN_10495, sag:SAG0054, sagt:GBSCOH1_0053, sag:SAG0879, sagt:GBSCOH1_1098, sag:SAG0878, sag:SAG0127, stg:MGAS15252_1445, dsd:GD606_04755, sag:SAG0471, myl:C3E77_01360, fmo:C4N19_01680, sag:SAG0764, fsm:CCS41_04070, sagg:EN73_04550, sak:SAK_0179, sag:SAG0959, sagt:GBSCOH1_0500, sag:SAG0763, sag:SAG1768

Subsystem: Glycolysis / Gluconeogenesis